Pathway: Microbial metabolism in diverse environments - Ephemeroptericola cinctiostellae (part 2 of 2)
KEGG pathway hyf01120
Organism: Ephemeroptericola cinctiostellae (Prokaryotes > Bacteria > Betaproteobacteria > Ephemeroptericola)
Genes are placed on KEGG's reference pathway by orthology. The organism may not use every step.

Further reactions
- Succinate semialdehyde <=> Succinate. Succinate semialdehyde + NADP+ + H2O <=> Succinate + NADPH + H+ (R00714, EC 1.2.1.16, 1.2.1.79). Catalysed by succinate-semialdehyde dehydrogenase / glutarate-semialdehyde dehydrogenase: davD, araE.
- Oxaloacetate <=> Phosphoenolpyruvate. GTP + Oxaloacetate <=> GDP + Phosphoenolpyruvate + CO2 (R00431, EC 4.1.1.32). Catalysed by phosphoenolpyruvate carboxykinase (GTP): pckG (DTO96_100632).
- Oxaloacetate <=> Phosphoenolpyruvate. ITP + Oxaloacetate <=> IDP + Phosphoenolpyruvate + CO2 (R00726, EC 4.1.1.32). Catalysed by phosphoenolpyruvate carboxykinase (GTP): pckG.
- L-Glutamate <=> L-Glutamine. 2 L-Glutamate + NADP+ <=> L-Glutamine + 2-Oxoglutarate + NADPH + H+ (R00114, EC 1.4.1.13). Catalysed by glutamate synthase (NADPH) large chain: gltB; glutamate synthase (NADPH) small chain: gltD.
- 2-Oxoglutarate <=> Succinyl-CoA. 2-Oxoglutarate + CoA + NAD+ <=> Succinyl-CoA + CO2 + NADH + H+ (R08549, EC 1.2.1.105). Catalysed by 2-oxoglutarate dehydrogenase E1 component: sucA (DTO96_101686); dihydrolipoyl dehydrogenase: lpdA, pdhD, lpd; 2-oxoglutarate dehydrogenase E2 component (dihydrolipoamide succinyltransferase): sucB (DTO96_101685).
- 4-Aminobutanoate <=> Succinate semialdehyde. 4-Aminobutanoate + 2-Oxoglutarate <=> Succinate semialdehyde + L-Glutamate (R01648, EC 2.6.1.19). Catalysed by 4-aminobutyrate aminotransferase: puuE (DTO96_101392).
- L-Glutamate <=> L-Glutamyl-tRNA(Glu). tRNA(Glu) + L-Glutamate + ATP <=> L-Glutamyl-tRNA(Glu) + Diphosphate + AMP (R05578, EC 6.1.1.17). Catalysed by glutamyl-tRNA synthetase: gltX (DTO96_101652).
- L-Glutamyl-tRNA(Glu) <=> (S)-4-Amino-5-oxopentanoate. L-Glutamyl-tRNA(Glu) + NADPH + H+ <=> (S)-4-Amino-5-oxopentanoate + tRNA(Glu) + NADP+ (R04109, EC 1.2.1.70). Catalysed by glutamyl-tRNA reductase: hemA (DTO96_101219).
- (S)-4-Amino-5-oxopentanoate <=> 5-Aminolevulinate. 5-Aminolevulinate <=> (S)-4-Amino-5-oxopentanoate (R02272, EC 5.4.3.8). Catalysed by glutamate-1-semialdehyde 2,1-aminomutase: hemL_1 (DTO96_101585), hemL_2 (DTO96_101736), hemL_3 (DTO96_102309).
- 5-Aminolevulinate <=> Porphobilinogen. 2 5-Aminolevulinate <=> Porphobilinogen + 2 H2O (R00036, EC 4.2.1.24). Catalysed by porphobilinogen synthase: hemB (DTO96_100610).
- Porphobilinogen <=> Hydroxymethylbilane. 4 Porphobilinogen + H2O <=> Hydroxymethylbilane + 4 Ammonia (R00084, EC 2.5.1.61). Catalysed by hydroxymethylbilane synthase: hemC (DTO96_100775).
- Hydroxymethylbilane <=> Uroporphyrinogen III. Hydroxymethylbilane <=> Uroporphyrinogen III + H2O (R03165, EC 4.2.1.75). Catalysed by uroporphyrinogen-III synthase: hemD (DTO96_100776).
- Uroporphyrinogen III <=> Precorrin 2. 2 S-Adenosyl-L-methionine + Uroporphyrinogen III <=> 2 S-Adenosyl-L-homocysteine + Precorrin 2 (R03194, EC 2.1.1.107). Catalysed by uroporphyrin-III C-methyltransferase: nasF (DTO96_101786).
- Isocitrate <=> Glyoxylate. Isocitrate <=> Succinate + Glyoxylate (R00479, EC 4.1.3.1). Catalysed by isocitrate/methylisocitrate lyase: aceA.
- Glycerone phosphate <=> Methylglyoxal. Glycerone phosphate <=> Methylglyoxal + Orthophosphate (R01016, EC 4.2.3.3). Catalysed by methylglyoxal synthase: mgsA (DTO96_101072).
- D-Ribose 5-phosphate <=> 5-Phospho-alpha-D-ribose 1-diphosphate. ATP + D-Ribose 5-phosphate <=> AMP + 5-Phospho-alpha-D-ribose 1-diphosphate (R01049, EC 2.7.6.1). Catalysed by ribose-phosphate pyrophosphokinase: prs (DTO96_100231).
- L-Serine <=> O-Acetyl-L-serine. L-Serine + Acetyl-CoA <=> O-Acetyl-L-serine + CoA (R00586, EC 2.3.1.30). Catalysed by serine O-acetyltransferase: cysE (DTO96_100513).
- Hydrogen sulfide + O-Acetyl-L-serine <=> Acetate + L-Cysteine. O-Acetyl-L-serine + Hydrogen sulfide <=> L-Cysteine + Acetate (R00897, EC 2.5.1.47). Catalysed by cysteine synthase: sbnA (DTO96_100176).
- L-Serine <=> 5,10-Methylenetetrahydromethanopterin. L-Serine + 5,6,7,8-Tetrahydromethanopterin <=> 5,10-Methylenetetrahydromethanopterin + Glycine + H2O (R09099, EC 2.1.2.1). Catalysed by glycine hydroxymethyltransferase: glyA.
- 2-Phospho-D-glycerate <=> 3-Phospho-D-glycerate (R01518, EC 5.4.2.11). Catalysed by 2,3-bisphosphoglycerate-dependent phosphoglycerate mutase: gpmA (DTO96_100913).
- alpha-D-Glucose 6-phosphate <=> beta-D-Fructose 6-phosphate (R02740, EC 5.3.1.9). Catalysed by glucose-6-phosphate isomerase: pgi.
- 4-Hydroxybenzoate <=> Phenol. 4-Hydroxybenzoate <=> Phenol + CO2 (R01238, EC 4.1.1.61). Catalysed by flavin prenyltransferase: bsdB (DTO96_100238).
- 3,4-Dihydroxybenzoate <=> 4-Carboxy-2-hydroxymuconate semialdehyde. 3,4-Dihydroxybenzoate + Oxygen <=> 4-Carboxy-2-hydroxymuconate semialdehyde (R01632, EC 1.13.11.8). Catalysed by protocatechuate 4,5-dioxygenase, alpha chain: ligA_1 (DTO96_100892); protocatechuate 4,5-dioxygenase, beta chain: ligB (DTO96_100893).
- S-(Hydroxymethyl)glutathione <=> S-Formylglutathione. S-(Hydroxymethyl)glutathione + NAD+ <=> S-Formylglutathione + NADH + H+ (R06983, EC 1.1.1.284). Catalysed by S-(hydroxymethyl)glutathione dehydrogenase / alcohol dehydrogenase: frmA (DTO96_101582).
- S-Formylglutathione <=> Formate. S-Formylglutathione + H2O <=> Formate + Glutathione (R00527, EC 3.1.2.12). Catalysed by S-formylglutathione hydrolase: DTO96_101581.
- L-Aspartate 4-semialdehyde <=> (2S,4S)-4-Hydroxy-2,3,4,5-tetrahydrodipicolinate. L-Aspartate 4-semialdehyde + Pyruvate <=> (2S,4S)-4-Hydroxy-2,3,4,5-tetrahydrodipicolinate + H2O (R10147, EC 4.3.3.7). Catalysed by 4-hydroxy-tetrahydrodipicolinate synthase: dapA (DTO96_100770).
- 2-Hydroxy-5-carboxymethylmuconate semialdehyde <=> 5-Carboxymethyl-2-hydroxymuconate. 2-Hydroxy-5-carboxymethylmuconate semialdehyde + NADP+ + H2O <=> 5-Carboxymethyl-2-hydroxymuconate + NADPH + H+ (R04419, EC 1.1.1.312). Catalysed by 2-hydroxy-4-carboxymuconate semialdehyde hemiacetal dehydrogenase: ligC.
- 2-Oxohept-3-enedioate <=> 2,4-Dihydroxyhept-2-enedioate. 2-Oxohept-3-enedioate + H2O <=> 2,4-Dihydroxyhept-2-enedioate (R04132, EC 4.2.1.-). Catalysed by 2-oxo-hept-3-ene-1,7-dioate hydratase: hpcG (DTO96_101727).
- 3-Hydroxypimeloyl-CoA <=> 3-Oxopimeloyl-CoA. 3-Hydroxypimeloyl-CoA + NAD+ <=> 3-Oxopimeloyl-CoA + NADH + H+ (R05305, EC 1.1.1.35). Catalysed by 3-hydroxyacyl-CoA dehydrogenase: fadN.
- 3-Oxopimeloyl-CoA <=> Glutaryl-CoA. 3-Oxopimeloyl-CoA + CoA <=> Glutaryl-CoA + Acetyl-CoA (R05586, EC 2.3.1.16). Catalysed by acetyl-CoA acyltransferase: fadA.
- Ammonia <=> L-Glutamine. ATP + L-Glutamate + Ammonia <=> ADP + Orthophosphate + L-Glutamine (R00253, EC 6.3.1.2). Catalysed by glutamine synthetase: ipuC (DTO96_100153), puuA (DTO96_100790), DTO96_101712.
- 3'-Phosphoadenylyl sulfate <=> Adenylyl sulfate. 3'-Phosphoadenylyl sulfate + H2O <=> Adenylyl sulfate + Orthophosphate (R00508, EC 3.1.3.7). Catalysed by 3'(2'), 5'-bisphosphate nucleotidase: cysQ (DTO96_100800).
- Hydrogen sulfide <=> Polysulfide. n Hydrogen sulfide + n Quinone <=> Polysulfide + n Hydroquinone (R10152, EC 1.8.5.4). Catalysed by sulfide:quinone oxidoreductase: blh_1 (DTO96_100372).
- Thiosulfate <=> Sulfite. Thiosulfate + Cyanide ion <=> Sulfite + Thiocyanate (R01931, EC 2.8.1.1). Catalysed by thiosulfate/3-mercaptopyruvate sulfurtransferase: sseB (DTO96_102005).
- Parapyruvate <=> Pyruvate. Parapyruvate <=> 2 Pyruvate (R00008, EC 4.1.3.17). Catalysed by 4-hydroxy-4-methyl-2-oxoglutarate aldolase: proA_1 (DTO96_100890).
- D-Glucose 1-phosphate <=> UDP-glucose. UTP + D-Glucose 1-phosphate <=> Diphosphate + UDP-glucose (R00289, EC 2.7.7.9). Catalysed by UTP--glucose-1-phosphate uridylyltransferase: gtaB (DTO96_100934).
- 4-Carboxy-4-hydroxy-2-oxoadipate <=> Pyruvate + Oxaloacetate. 4-Carboxy-4-hydroxy-2-oxoadipate <=> Oxaloacetate + Pyruvate (R00350, EC 4.1.3.17). Catalysed by 4-hydroxy-4-methyl-2-oxoglutarate aldolase: proA_1.
- O-Phospho-L-serine <=> L-Serine. O-Phospho-L-serine + H2O <=> L-Serine + Orthophosphate (R00582, EC 3.1.3.3). Catalysed by phosphoserine phosphatase: serB (DTO96_102340).
- Ethanol <=> Acetaldehyde. Ethanol + NAD+ <=> Acetaldehyde + NADH + H+ (R00754, EC 1.1.1.1). Catalysed by S-(hydroxymethyl)glutathione dehydrogenase / alcohol dehydrogenase: frmA; alcohol dehydrogenase: adhB (DTO96_101165).
- D-Fructose 1-phosphate <=> Glycerone phosphate. D-Fructose 1-phosphate <=> Glycerone phosphate + D-Glyceraldehyde (R02568, EC 4.1.2.13). Catalysed by fructose-bisphosphate aldolase, class II: fbaA.
- alpha-D-Glucose <=> beta-D-Glucose (R01602, EC 5.1.3.3). Catalysed by aldose 1-epimerase: mro (DTO96_102232).
- beta-D-Glucose <=> beta-D-Glucose 6-phosphate. ATP + beta-D-Glucose <=> ADP + beta-D-Glucose 6-phosphate (R01600, EC 2.7.1.1). Catalysed by hexokinase: DTO96_102043.
- alpha-D-Glucose <=> alpha-D-Glucose 6-phosphate. ATP + alpha-D-Glucose <=> ADP + alpha-D-Glucose 6-phosphate (R01786, EC 2.7.1.1). Catalysed by hexokinase: DTO96_102043.
- D-Glucose 1-phosphate <=> alpha-D-Glucose 6-phosphate (R00959, EC 5.4.2.2). Catalysed by phosphoglucomutase: pgm (DTO96_100711); phosphomannomutase / phosphoglucomutase: algC (DTO96_100563).
- Cholesterol <=> Cholest-4-en-3-one. Cholesterol + Oxygen <=> Cholest-4-en-3-one + Hydrogen peroxide (R01459, EC 1.1.3.6). Catalysed by cholesterol oxidase: choA (DTO96_101266).
- Pyridoxamine <=> Pyridoxal. Pyridoxamine + H2O + Oxygen <=> Pyridoxal + Ammonia + Hydrogen peroxide (R01710, EC 1.4.3.5). Catalysed by pyridoxamine 5'-phosphate oxidase: pdxH (DTO96_100985).
- Pyridoxine <=> Pyridoxal. Pyridoxine + Oxygen <=> Pyridoxal + Hydrogen peroxide (R01711, EC 1.4.3.5). Catalysed by pyridoxamine 5'-phosphate oxidase: pdxH.
- L-Homoserine <=> O-Phospho-L-homoserine. ATP + L-Homoserine <=> ADP + O-Phospho-L-homoserine (R01771, EC 2.7.1.39). Catalysed by homoserine kinase type II: thrB (DTO96_101134).
- O-Phospho-L-homoserine <=> L-Threonine. O-Phospho-L-homoserine + H2O <=> L-Threonine + Orthophosphate (R01466, EC 4.2.3.1). Catalysed by threonine synthase: thrC (DTO96_101311).
- L-Threonine <=> Glycine. L-Threonine <=> Glycine + Acetaldehyde (R00751, EC 4.1.2.48). Catalysed by threonine aldolase: ltaE_1 (DTO96_101675), ltaE_2 (DTO96_102294).
- L-Homoserine <=> L-Aspartate 4-semialdehyde. L-Homoserine + NAD+ <=> L-Aspartate 4-semialdehyde + NADH + H+ (R01773, EC 1.1.1.3). Catalysed by homoserine dehydrogenase: hom (DTO96_101303).
- L-Homoserine <=> L-Aspartate 4-semialdehyde. L-Homoserine + NADP+ <=> L-Aspartate 4-semialdehyde + NADPH + H+ (R01775, EC 1.1.1.3). Catalysed by homoserine dehydrogenase: hom.
- L-Homoserine <=> O-Succinyl-L-homoserine. Succinyl-CoA + L-Homoserine <=> CoA + O-Succinyl-L-homoserine (R01777, EC 2.3.1.46). Catalysed by homoserine O-acetyltransferase/O-succinyltransferase: metX (DTO96_100354).
- 4-Hydroxyphenylacetate <=> 3,4-Dihydroxyphenylacetate. 4-Hydroxyphenylacetate + Oxygen + NADH + H+ <=> 3,4-Dihydroxyphenylacetate + NAD+ + H2O (R02698, EC 1.14.14.9). Catalysed by 4-hydroxyphenylacetate 3-monooxygenase: hpaB (DTO96_101742); flavin reductase (NADH): hpaC (DTO96_101741).
- N-Succinyl-LL-2,6-diaminoheptanedioate <=> LL-2,6-Diaminoheptanedioate. N-Succinyl-LL-2,6-diaminoheptanedioate + H2O <=> Succinate + LL-2,6-Diaminoheptanedioate (R02734, EC 3.5.1.18). Catalysed by succinyl-diaminopimelate desuccinylase: dapE (DTO96_100745).
- LL-2,6-Diaminoheptanedioate <=> meso-2,6-Diaminoheptanedioate (R02735, EC 5.1.1.7). Catalysed by diaminopimelate epimerase: dapF (DTO96_101999).
- meso-2,6-Diaminoheptanedioate <=> L-Lysine. meso-2,6-Diaminoheptanedioate <=> L-Lysine + CO2 (R00451, EC 4.1.1.20). Catalysed by diaminopimelate decarboxylase: lysA (DTO96_101261).
- 2-Carboxy-2,5-dihydro-5-oxofuran-2-acetate <=> 2-Oxo-2,3-dihydrofuran-5-acetate. 2-Carboxy-2,5-dihydro-5-oxofuran-2-acetate <=> 2-Oxo-2,3-dihydrofuran-5-acetate + CO2 (R03470, EC 4.1.1.44). Catalysed by 4-carboxymuconolactone decarboxylase: DTO96_101387.
- 7-Methyl-3-oxo-6-octenoyl-CoA <=> 5-Methylhex-4-enoyl-CoA + Acetyl-CoA. 7-Methyl-3-oxo-6-octenoyl-CoA + CoA <=> 5-Methylhex-4-enoyl-CoA + Acetyl-CoA (R08091, EC 2.3.1.16). Catalysed by acetyl-CoA acyltransferase: fadA.
- 5-Methyl-3-oxo-4-hexenoyl-CoA <=> 3-Methylcrotonyl-CoA. 5-Methyl-3-oxo-4-hexenoyl-CoA + CoA <=> 3-Methylcrotonyl-CoA + Acetyl-CoA (R08095, EC 2.3.1.16). Catalysed by acetyl-CoA acyltransferase: fadA.
- O-Phospho-L-serine <=> 3-Phosphonooxypyruvate. O-Phospho-L-serine + 2-Oxoglutarate <=> 3-Phosphonooxypyruvate + L-Glutamate (R04173, EC 2.6.1.52). Catalysed by phosphoserine aminotransferase: serC (DTO96_100327).
- 2,3,4,5-Tetrahydrodipicolinate <=> (2S,4S)-4-Hydroxy-2,3,4,5-tetrahydrodipicolinate. 2,3,4,5-Tetrahydrodipicolinate + NAD+ + H2O <=> (2S,4S)-4-Hydroxy-2,3,4,5-tetrahydrodipicolinate + NADH + H+ (R04198, EC 1.17.1.8). Catalysed by 4-hydroxy-tetrahydrodipicolinate reductase: dapB (DTO96_101026).
- 2,3,4,5-Tetrahydrodipicolinate <=> (2S,4S)-4-Hydroxy-2,3,4,5-tetrahydrodipicolinate. 2,3,4,5-Tetrahydrodipicolinate + NADP+ + H2O <=> (2S,4S)-4-Hydroxy-2,3,4,5-tetrahydrodipicolinate + NADPH + H+ (R04199, EC 1.17.1.8). Catalysed by 4-hydroxy-tetrahydrodipicolinate reductase: dapB.
- Protoanemonin <=> cis-Acetylacrylate. Protoanemonin + H2O <=> cis-Acetylacrylate (R05510, EC 3.1.1.45). Catalysed by carboxymethylenebutenolidase: clcD (DTO96_101103).
- 2-Hydroxy-2-hydropyrone-4,6-dicarboxylate <=> 2-Pyrone-4,6-dicarboxylate. 2-Hydroxy-2-hydropyrone-4,6-dicarboxylate + NAD+ <=> 2-Pyrone-4,6-dicarboxylate + NADH + H+ (R04278, EC 1.1.1.312). Catalysed by 2-hydroxy-4-carboxymuconate semialdehyde hemiacetal dehydrogenase: ligC.
- 2-Pyrone-4,6-dicarboxylate <=> (1E)-4-Oxobut-1-ene-1,2,4-tricarboxylate. 2-Pyrone-4,6-dicarboxylate + H2O <=> (1E)-4-Oxobut-1-ene-1,2,4-tricarboxylate (R04277, EC 3.1.1.57). Catalysed by 2-pyrone-4,6-dicarboxylate lactonase: ligI (DTO96_100891).
- 2-Hydroxy-2-hydropyrone-4,6-dicarboxylate <=> 2-Pyrone-4,6-dicarboxylate. 2-Hydroxy-2-hydropyrone-4,6-dicarboxylate + NADP+ <=> 2-Pyrone-4,6-dicarboxylate + NADPH + H+ (R04279, EC 1.1.1.312). Catalysed by 2-hydroxy-4-carboxymuconate semialdehyde hemiacetal dehydrogenase: ligC.
- 2,3,4,5-Tetrahydrodipicolinate <=> N-Succinyl-2-L-amino-6-oxoheptanedioate. Succinyl-CoA + 2,3,4,5-Tetrahydrodipicolinate + H2O <=> CoA + N-Succinyl-2-L-amino-6-oxoheptanedioate (R04365, EC 2.3.1.117). Catalysed by 2,3,4,5-tetrahydropyridine-2,6-dicarboxylate N-succinyltransferase: dapD (DTO96_100748).
- N-Succinyl-LL-2,6-diaminoheptanedioate <=> N-Succinyl-2-L-amino-6-oxoheptanedioate. N-Succinyl-LL-2,6-diaminoheptanedioate + 2-Oxoglutarate <=> N-Succinyl-2-L-amino-6-oxoheptanedioate + L-Glutamate (R04475, EC 2.6.1.17). Catalysed by acetylornithine/N-succinyldiaminopimelate aminotransferase: argD (DTO96_101823).
- 4-Carboxy-4-hydroxy-2-oxoadipate <=> (1E,3E)-4-Hydroxybuta-1,3-diene-1,2,4-tricarboxylate. 4-Carboxy-4-hydroxy-2-oxoadipate <=> (1E)-4-Oxobut-1-ene-1,2,4-tricarboxylate + H2O (R04478, EC 4.2.1.83). Catalysed by 4-oxalmesaconate hydratase: DTO96_100889.
- (1E,3E)-4-Hydroxybuta-1,3-diene-1,2,4-tricarboxylate <=> (1E)-4-Oxobut-1-ene-1,2,4-tricarboxylate. (1E)-4-Oxobut-1-ene-1,2,4-tricarboxylate <=> (1E,3E)-4-Hydroxybuta-1,3-diene-1,2,4-tricarboxylate (R07839, EC 5.3.2.8). Catalysed by 4-oxalomesaconate tautomerase: galD (DTO96_100888).
- cis-4-Carboxymethylenebut-2-en-4-olide <=> 2-Maleylacetate. cis-4-Carboxymethylenebut-2-en-4-olide + H2O <=> 2-Maleylacetate (R03893, EC 3.1.1.45). Catalysed by carboxymethylenebutenolidase: clcD.
- trans-3-Chloro-2-propene-1-ol <=> trans-3-Chloroallyl aldehyde. trans-3-Chloro-2-propene-1-ol + NAD+ <=> trans-3-Chloroallyl aldehyde + NADH + H+ (R05233, EC 1.1.1.1). Catalysed by S-(hydroxymethyl)glutathione dehydrogenase / alcohol dehydrogenase: frmA; alcohol dehydrogenase: adhB.
- cis-3-Chloro-2-propene-1-ol <=> cis-3-Chloroallyl aldehyde. cis-3-Chloro-2-propene-1-ol + NAD+ <=> cis-3-Chloroallyl aldehyde + NADH + H+ (R05234, EC 1.1.1.1). Catalysed by S-(hydroxymethyl)glutathione dehydrogenase / alcohol dehydrogenase: frmA; alcohol dehydrogenase: adhB.
- Benzoylacetyl-CoA <=> Benzoyl-CoA. Benzoylacetyl-CoA + CoA <=> Benzoyl-CoA + Acetyl-CoA (R05506, EC 2.3.1.16). Catalysed by acetyl-CoA acyltransferase: fadA.
- cis-2-Chloro-4-carboxymethylenebut-2-en-1,4-olide <=> 2-Chloromaleylacetate. cis-2-Chloro-4-carboxymethylenebut-2-en-1,4-olide + H2O <=> 2-Chloromaleylacetate (R05511, EC 3.1.1.45). Catalysed by carboxymethylenebutenolidase: clcD.
- trans-4-Carboxymethylenebut-2-en-4-olide <=> 2-Maleylacetate. trans-4-Carboxymethylenebut-2-en-4-olide + H2O <=> 2-Maleylacetate (R06838, EC 3.1.1.45). Catalysed by carboxymethylenebutenolidase: clcD.
- 2,5-Dichloro-carboxymethylenebut-2-en-4-olide <=> 2,5-Dichloro-4-oxohex-2-enedioate. 2,5-Dichloro-carboxymethylenebut-2-en-4-olide + H2O <=> 2,5-Dichloro-4-oxohex-2-enedioate (R06835, EC 3.1.1.45). Catalysed by carboxymethylenebutenolidase: clcD.
- 1-Hydroxymethylnaphthalene <=> 1-Naphthaldehyde. 1-Hydroxymethylnaphthalene + NAD+ <=> 1-Naphthaldehyde + NADH + H+ (R06917, EC 1.1.1.1). Catalysed by S-(hydroxymethyl)glutathione dehydrogenase / alcohol dehydrogenase: frmA; alcohol dehydrogenase: adhB.
- (2-Naphthyl)methanol <=> 2-Naphthaldehyde. (2-Naphthyl)methanol + NAD+ <=> 2-Naphthaldehyde + NADH + H+ (R06927, EC 1.1.1.1). Catalysed by S-(hydroxymethyl)glutathione dehydrogenase / alcohol dehydrogenase: frmA; alcohol dehydrogenase: adhB.
- Trinitrotoluene <=> 4-Hydroxylamino-2,6-dinitrotoluene. Trinitrotoluene + 2 NADPH + 2 H+ <=> 4-Hydroxylamino-2,6-dinitrotoluene + 2 NADP+ + H2O (R08014, EC 1.-.-.-). Catalysed by N-ethylmaleimide reductase: nemA (DTO96_100607).
- Trinitrotoluene <=> 4-Hydroxylamino-2,6-dinitrotoluene. Trinitrotoluene + 2 NADH + 2 H+ <=> 4-Hydroxylamino-2,6-dinitrotoluene + 2 NAD+ + H2O (R08017, EC 1.-.-.-). Catalysed by N-ethylmaleimide reductase: nemA.
- Trinitrotoluene <=> 2-Hydroxylamino-4,6-dinitrotoluene. Trinitrotoluene + 2 NADH + 2 H+ <=> 2-Hydroxylamino-4,6-dinitrotoluene + 2 NAD+ + H2O (R08042, EC 1.-.-.-). Catalysed by N-ethylmaleimide reductase: nemA.
- 5-Fluoromuconolactone <=> 2-Maleylacetate. 5-Fluoromuconolactone + H2O <=> 2-Maleylacetate + Hydrofluoric acid (R08120, EC 3.1.1.45). Catalysed by carboxymethylenebutenolidase: clcD.
- 4-Fluoromuconolactone <=> 2-Maleylacetate. 4-Fluoromuconolactone + H2O <=> 2-Maleylacetate + Hydrofluoric acid (R08121, EC 3.1.1.45). Catalysed by carboxymethylenebutenolidase: clcD.
- 2,3,5-Trichlorodienelactone <=> 2,3,5-Trichloromaleylacetate. 2,3,5-Trichlorodienelactone + H2O <=> 2,3,5-Trichloromaleylacetate (R09136, EC 3.1.1.45). Catalysed by carboxymethylenebutenolidase: clcD.
- 3-Chloro-2-methyldienelactone <=> 3-Chloro-2-methylmaleylacetate. 3-Chloro-2-methyldienelactone + H2O <=> 3-Chloro-2-methylmaleylacetate (R09220, EC 3.1.1.45). Catalysed by carboxymethylenebutenolidase: clcD.
- 2-Chloro-5-methyl-cis-dienelactone <=> 2-Chloro-5-methylmaleylacetate. 2-Chloro-5-methyl-cis-dienelactone + H2O <=> 2-Chloro-5-methylmaleylacetate (R09222, EC 3.1.1.45). Catalysed by carboxymethylenebutenolidase: clcD.
- 3-O-Methylgallate <=> 2-Pyrone-4,6-dicarboxylate. 3-O-Methylgallate + Oxygen <=> 2-Pyrone-4,6-dicarboxylate + Methanol (R04280, EC 1.13.11.8). Catalysed by protocatechuate 4,5-dioxygenase, alpha chain: ligA_1; protocatechuate 4,5-dioxygenase, beta chain: ligB.
- Gallate <=> (1E)-4-Oxobut-1-ene-1,2,4-tricarboxylate. Gallate + Oxygen <=> (1E)-4-Oxobut-1-ene-1,2,4-tricarboxylate (R09565, EC 1.13.11.8). Catalysed by protocatechuate 4,5-dioxygenase, alpha chain: ligA_1; protocatechuate 4,5-dioxygenase, beta chain: ligB.
- 3-O-Methylgallate <=> 4-Carboxy-2-hydroxy-6-methoxy-6-oxohexa-2,4-dienoate. 3-O-Methylgallate + Oxygen <=> 4-Carboxy-2-hydroxy-6-methoxy-6-oxohexa-2,4-dienoate (R09272, EC 1.13.11.8). Catalysed by protocatechuate 4,5-dioxygenase, alpha chain: ligA_1; protocatechuate 4,5-dioxygenase, beta chain: ligB.
- 3,24-Dioxocholest-4-en-26-oyl-CoA <=> 3-Oxochol-4-en-24-oyl-CoA. 3,24-Dioxocholest-4-en-26-oyl-CoA + CoA <=> 3-Oxochol-4-en-24-oyl-CoA + Propanoyl-CoA (R13467, EC 2.3.1.16). Catalysed by acetyl-CoA acyltransferase: fadA.
- 3,22-Dioxochol-4-en-24-oyl-CoA <=> 3-Oxopregnene-20-carboxyl-CoA. 3,22-Dioxochol-4-en-24-oyl-CoA + CoA <=> 3-Oxopregnene-20-carboxyl-CoA + Acetyl-CoA (R13471, EC 2.3.1.16). Catalysed by acetyl-CoA acyltransferase: fadA.
- 3-[(3aS,4S,5R,7aS)-5-Hydroxy-7a-methyl-1-oxooctahydro-1H-inden-4-yl]-3-oxopropanoyl-CoA <=> (3aS,4S,5R,7aS)-5-Hydroxy-7a-methyl-1-oxooctahydro-1H-indene-4-carboxyl-CoA + Acetyl-CoA. 3-[(3aS,4S,5R,7aS)-5-Hydroxy-7a-methyl-1-oxooctahydro-1H-inden-4-yl]-3-oxopropanoyl-CoA + CoA <=> (3aS,4S,5R,7aS)-5-Hydroxy-7a-methyl-1-oxooctahydro-1H-indene-4-carboxyl-CoA + Acetyl-CoA (R13479, EC 2.3.1.16). Catalysed by acetyl-CoA acyltransferase: fadA.
- 9-Carboxy-6-methyl-3,7-dioxononanoyl-CoA <=> 7-Carboxy-4-methyl-5-oxoheptanoyl-CoA. 9-Carboxy-6-methyl-3,7-dioxononanoyl-CoA + CoA <=> 7-Carboxy-4-methyl-5-oxoheptanoyl-CoA + Acetyl-CoA (R13483, EC 2.3.1.16). Catalysed by acetyl-CoA acyltransferase: fadA.

Other genes on the map
- fucU (DTO96_101639): L-fucose mutarotase [K02431; EC 5.1.3.29]
- fdx_2 (DTO96_100750): 2Fe-2S ferredoxin [K04755]

Modules complete in this genome
- Pentose phosphate pathway, non-oxidative phase, fructose-6P => ribose-5P (M00007)
- Homoprotocatechuate degradation, homoprotocatechuate => 2-oxohept-3-enedioate (M00533)
- CAM (Crassulacean acid metabolism), dark (M00168)
- Methylcitrate cycle (M00982)

Related pathways
- Glycolysis / Gluconeogenesis; Citrate cycle (TCA cycle); Pentose phosphate pathway; Fructose and mannose metabolism; Purine metabolism; Glycine, serine and threonine metabolism; Lysine biosynthesis; Lysine degradation; Tyrosine metabolism; Phenylalanine metabolism; Chlorocyclohexane and chlorobenzene degradation; Benzoate degradation; Fluorobenzoate degradation; Inositol phosphate metabolism; Pyruvate metabolism; Toluene degradation; Chloroalkane and chloroalkene degradation; Naphthalene degradation; Aminobenzoate degradation; Glyoxylate and dicarboxylate metabolism; Nitrotoluene degradation; Methane metabolism; Carbon fixation by Calvin cycle; Other carbon fixation pathways; Vitamin B6 metabolism; Nicotinate and nicotinamide metabolism; Pinene, camphor and geraniol degradation; Nitrogen metabolism; Sulfur metabolism
